A KEGG organism pathway
Organism: Planktothrix pseudagardhii (Prokaryotes > Bacteria > Cyanobacteriota > Planktothrix) (part 1 of 7)
Projected from a reference pathway through KEGG orthologs, so not all of it need apply to this organism.

Reaction sequence 1:
Step 1: Acetyl-[acyl-carrier protein] + Malonyl-[acyl-carrier protein] <=> Acetoacetyl-[acp]. Acetyl-[acyl-carrier protein] + Malonyl-[acyl-carrier protein] <=> Acetoacetyl-[acp] + CO2 + Acyl-carrier protein (R04355, EC 2.3.1.179). Catalysed by 3-oxoacyl-[acyl-carrier-protein] synthase II: fabF (NO713_02038), OXSM (NO713_03950).
Step 2: Acetoacetyl-[acp] <=> (3R)-3-Hydroxybutanoyl-[acyl-carrier protein]. (3R)-3-Hydroxybutanoyl-[acyl-carrier protein] + NADP+ <=> Acetoacetyl-[acp] + NADPH + H+ (R04533, EC 1.1.1.100). Catalysed by 3-oxoacyl-[acyl-carrier protein] reductase: fabG (NO713_02079).
Step 3: (3R)-3-Hydroxybutanoyl-[acyl-carrier protein] <=> But-2-enoyl-[acyl-carrier protein]. (3R)-3-Hydroxybutanoyl-[acyl-carrier protein] <=> But-2-enoyl-[acyl-carrier protein] + H2O (R04428, EC 4.2.1.59). Catalysed by 3-hydroxyacyl-[acyl-carrier-protein] dehydratase: fabZ (NO713_00698).
Step 4: But-2-enoyl-[acyl-carrier protein] <=> Butyryl-[acp]. Butyryl-[acp] + NAD+ <=> But-2-enoyl-[acyl-carrier protein] + NADH + H+ (R04429, EC 1.3.1.9). Catalysed by enoyl-[acyl-carrier protein] reductase I: fabI (NO713_05421). Alternatively: Butyryl-[acp] + NADP+ <=> But-2-enoyl-[acyl-carrier protein] + NADPH + H+ (R04430, EC 1.3.1.10). Catalysed by enoyl-[acyl-carrier protein] reductase I: fabI.
Step 5: Butyryl-[acp] + Malonyl-[acyl-carrier protein] <=> 3-Oxohexanoyl-[acp]. Butyryl-[acp] + Malonyl-[acyl-carrier protein] <=> 3-Oxohexanoyl-[acp] + CO2 + Acyl-carrier protein (R04952, EC 2.3.1.179). Catalysed by 3-oxoacyl-[acyl-carrier-protein] synthase II: fabF, OXSM.
Step 6: 3-Oxohexanoyl-[acp] <=> (3R)-3-Hydroxyhexanoyl-[acyl-carrier protein]. (3R)-3-Hydroxyhexanoyl-[acyl-carrier protein] + NADP+ <=> 3-Oxohexanoyl-[acp] + NADPH + H+ (R04953, EC 1.1.1.100). Catalysed by 3-oxoacyl-[acyl-carrier protein] reductase: fabG.
Step 7: (3R)-3-Hydroxyhexanoyl-[acyl-carrier protein] <=> trans-Hex-2-enoyl-[acp]. (3R)-3-Hydroxyhexanoyl-[acyl-carrier protein] <=> trans-Hex-2-enoyl-[acp] + H2O (R04954, EC 4.2.1.59). Catalysed by 3-hydroxyacyl-[acyl-carrier-protein] dehydratase: fabZ.
Step 8: trans-Hex-2-enoyl-[acp] <=> Hexanoyl-[acp]. Hexanoyl-[acp] + NAD+ <=> trans-Hex-2-enoyl-[acp] + NADH + H+ (R04955, EC 1.3.1.9). Catalysed by enoyl-[acyl-carrier protein] reductase I: fabI. Alternatively: Hexanoyl-[acp] + NADP+ <=> trans-Hex-2-enoyl-[acp] + NADPH + H+ (R04956, EC 1.3.1.10). Catalysed by enoyl-[acyl-carrier protein] reductase I: fabI.
Step 9: Hexanoyl-[acp] + Malonyl-[acyl-carrier protein] <=> 3-Oxooctanoyl-[acp]. Hexanoyl-[acp] + Malonyl-[acyl-carrier protein] <=> 3-Oxooctanoyl-[acp] + CO2 + Acyl-carrier protein (R04957, EC 2.3.1.179). Catalysed by 3-oxoacyl-[acyl-carrier-protein] synthase II: fabF, OXSM.
Step 10: 3-Oxooctanoyl-[acp] <=> (3R)-3-Hydroxyoctanoyl-[acyl-carrier protein]. (3R)-3-Hydroxyoctanoyl-[acyl-carrier protein] + NADP+ <=> 3-Oxooctanoyl-[acp] + NADPH + H+ (R04536, EC 1.1.1.100). Catalysed by 3-oxoacyl-[acyl-carrier protein] reductase: fabG.
Step 11: (3R)-3-Hydroxyoctanoyl-[acyl-carrier protein] <=> trans-Oct-2-enoyl-[acp]. (3R)-3-Hydroxyoctanoyl-[acyl-carrier protein] <=> trans-Oct-2-enoyl-[acp] + H2O (R04537, EC 4.2.1.59). Catalysed by 3-hydroxyacyl-[acyl-carrier-protein] dehydratase: fabZ.
Step 12: trans-Oct-2-enoyl-[acp] <=> Octanoyl-[acp]. Octanoyl-[acp] + NAD+ <=> trans-Oct-2-enoyl-[acp] + NADH + H+ (R04958, EC 1.3.1.9). Catalysed by enoyl-[acyl-carrier protein] reductase I: fabI. Alternatively: Octanoyl-[acp] + NADP+ <=> trans-Oct-2-enoyl-[acp] + NADPH + H+ (R04959, EC 1.3.1.10). Catalysed by enoyl-[acyl-carrier protein] reductase I: fabI.
Step 13: Octanoyl-[acp] + Malonyl-[acyl-carrier protein] <=> 3-Oxodecanoyl-[acp]. Octanoyl-[acp] + Malonyl-[acyl-carrier protein] <=> 3-Oxodecanoyl-[acp] + CO2 + Acyl-carrier protein (R04960, EC 2.3.1.179). Catalysed by 3-oxoacyl-[acyl-carrier-protein] synthase II: fabF, OXSM.
Step 14: 3-Oxodecanoyl-[acp] <=> (3R)-3-Hydroxydecanoyl-[acyl-carrier protein]. (3R)-3-Hydroxydecanoyl-[acyl-carrier protein] + NADP+ <=> 3-Oxodecanoyl-[acp] + NADPH (R04534, EC 1.1.1.100). Catalysed by 3-oxoacyl-[acyl-carrier protein] reductase: fabG.
Step 15: (3R)-3-Hydroxydecanoyl-[acyl-carrier protein] <=> trans-Dec-2-enoyl-[acp]. (3R)-3-Hydroxydecanoyl-[acyl-carrier protein] <=> trans-Dec-2-enoyl-[acp] + H2O (R04535, EC 4.2.1.59). Catalysed by 3-hydroxyacyl-[acyl-carrier-protein] dehydratase: fabZ.
Step 16: trans-Dec-2-enoyl-[acp] <=> Decanoyl-[acp]. Decanoyl-[acp] + NAD+ <=> trans-Dec-2-enoyl-[acp] + NADH + H+ (R04961, EC 1.3.1.9). Catalysed by enoyl-[acyl-carrier protein] reductase I: fabI. Alternatively: Decanoyl-[acp] + NADP+ <=> trans-Dec-2-enoyl-[acp] + NADPH + H+ (R04962, EC 1.3.1.10). Catalysed by enoyl-[acyl-carrier protein] reductase I: fabI.
Step 17: Decanoyl-[acp] + Malonyl-[acyl-carrier protein] <=> 3-Oxododecanoyl-[acp]. Decanoyl-[acp] + Malonyl-[acyl-carrier protein] <=> 3-Oxododecanoyl-[acp] + CO2 + Acyl-carrier protein (R04963, EC 2.3.1.179). Catalysed by 3-oxoacyl-[acyl-carrier-protein] synthase II: fabF, OXSM.
Step 18: 3-Oxododecanoyl-[acp] <=> (3R)-3-Hydroxydodecanoyl-[acyl-carrier protein]. (3R)-3-Hydroxydodecanoyl-[acyl-carrier protein] + NADP+ <=> 3-Oxododecanoyl-[acp] + NADPH + H+ (R04964, EC 1.1.1.100). Catalysed by 3-oxoacyl-[acyl-carrier protein] reductase: fabG.
Step 19: (3R)-3-Hydroxydodecanoyl-[acyl-carrier protein] <=> trans-Dodec-2-enoyl-[acp]. (3R)-3-Hydroxydodecanoyl-[acyl-carrier protein] <=> trans-Dodec-2-enoyl-[acp] + H2O (R04965, EC 4.2.1.59). Catalysed by 3-hydroxyacyl-[acyl-carrier-protein] dehydratase: fabZ.
Step 20: trans-Dodec-2-enoyl-[acp] <=> Dodecanoyl-[acyl-carrier protein]. Dodecanoyl-[acyl-carrier protein] + NAD+ <=> trans-Dodec-2-enoyl-[acp] + NADH + H+ (R04724, EC 1.3.1.9). Catalysed by enoyl-[acyl-carrier protein] reductase I: fabI. Alternatively: Dodecanoyl-[acyl-carrier protein] + NADP+ <=> trans-Dodec-2-enoyl-[acp] + NADPH + H+ (R04725, EC 1.3.1.10). Catalysed by enoyl-[acyl-carrier protein] reductase I: fabI.
Step 21: Dodecanoyl-[acyl-carrier protein] + Malonyl-[acyl-carrier protein] <=> 3-Oxotetradecanoyl-[acp]. Dodecanoyl-[acyl-carrier protein] + Malonyl-[acyl-carrier protein] <=> 3-Oxotetradecanoyl-[acp] + CO2 + Acyl-carrier protein (R04726, EC 2.3.1.179). Catalysed by 3-oxoacyl-[acyl-carrier-protein] synthase II: fabF, OXSM.
Step 22: 3-Oxotetradecanoyl-[acp] <=> (3R)-3-Hydroxytetradecanoyl-[acyl-carrier protein]. (3R)-3-Hydroxytetradecanoyl-[acyl-carrier protein] + NADP+ <=> 3-Oxotetradecanoyl-[acp] + NADPH + H+ (R04566, EC 1.1.1.100). Catalysed by 3-oxoacyl-[acyl-carrier protein] reductase: fabG.
Step 23: (3R)-3-Hydroxytetradecanoyl-[acyl-carrier protein] <=> trans-Tetradec-2-enoyl-[acp]. (3R)-3-Hydroxytetradecanoyl-[acyl-carrier protein] <=> trans-Tetradec-2-enoyl-[acp] + H2O (R04568, EC 4.2.1.59). Catalysed by 3-hydroxyacyl-[acyl-carrier-protein] dehydratase: fabZ.
Step 24: trans-Tetradec-2-enoyl-[acp] <=> Tetradecanoyl-[acp]. Tetradecanoyl-[acp] + NAD+ <=> trans-Tetradec-2-enoyl-[acp] + NADH + H+ (R04966, EC 1.3.1.9). Catalysed by enoyl-[acyl-carrier protein] reductase I: fabI. Alternatively: Tetradecanoyl-[acp] + NADP+ <=> trans-Tetradec-2-enoyl-[acp] + NADPH + H+ (R04967, EC 1.3.1.10). Catalysed by enoyl-[acyl-carrier protein] reductase I: fabI.
Step 25: Tetradecanoyl-[acp] + Malonyl-[acyl-carrier protein] <=> 3-Oxohexadecanoyl-[acp]. Tetradecanoyl-[acp] + Malonyl-[acyl-carrier protein] <=> 3-Oxohexadecanoyl-[acp] + CO2 + Acyl-carrier protein (R04968, EC 2.3.1.179). Catalysed by 3-oxoacyl-[acyl-carrier-protein] synthase II: fabF, OXSM.
Step 26: 3-Oxohexadecanoyl-[acp] <=> (3R)-3-Hydroxypalmitoyl-[acyl-carrier protein]. (3R)-3-Hydroxypalmitoyl-[acyl-carrier protein] + NADP+ <=> 3-Oxohexadecanoyl-[acp] + NADPH + H+ (R04543, EC 1.1.1.100). Catalysed by 3-oxoacyl-[acyl-carrier protein] reductase: fabG.
Step 27: (3R)-3-Hydroxypalmitoyl-[acyl-carrier protein] <=> trans-Hexadec-2-enoyl-[acp]. (3R)-3-Hydroxypalmitoyl-[acyl-carrier protein] <=> trans-Hexadec-2-enoyl-[acp] + H2O (R04544, EC 4.2.1.59). Catalysed by 3-hydroxyacyl-[acyl-carrier-protein] dehydratase: fabZ.
Step 28: trans-Hexadec-2-enoyl-[acp] <=> Hexadecanoyl-[acp]. Hexadecanoyl-[acp] + NAD+ <=> trans-Hexadec-2-enoyl-[acp] + NADH + H+ (R04969, EC 1.3.1.9). Catalysed by enoyl-[acyl-carrier protein] reductase I: fabI. Alternatively: Hexadecanoyl-[acp] + NADP+ <=> trans-Hexadec-2-enoyl-[acp] + NADPH + H+ (R04970, EC 1.3.1.10). Catalysed by enoyl-[acyl-carrier protein] reductase I: fabI.

Reaction sequence 2:
Step 1: CO2 + D-Ribulose 1,5-bisphosphate <=> 3-Phospho-D-glycerate. D-Ribulose 1,5-bisphosphate + CO2 + H2O <=> 2 3-Phospho-D-glycerate (R00024, EC 4.1.1.39). Catalysed by ribulose-bisphosphate carboxylase large chain: cbbL (NO713_04066); ribulose-bisphosphate carboxylase small chain: cbbS (NO713_04068).
Step 2: 3-Phospho-D-glycerate <=> 3-Phospho-D-glyceroyl phosphate. ATP + 3-Phospho-D-glycerate <=> ADP + 3-Phospho-D-glyceroyl phosphate (R01512, EC 2.7.2.3). Catalysed by phosphoglycerate kinase: pgk (NO713_05307).
Step 3: 3-Phospho-D-glyceroyl phosphate <=> D-Glyceraldehyde 3-phosphate. D-Glyceraldehyde 3-phosphate + Orthophosphate + NAD+ <=> 3-Phospho-D-glyceroyl phosphate + NADH + H+ (R01061, EC 1.2.1.12, 1.2.1.59). Catalysed by glyceraldehyde 3-phosphate dehydrogenase (phosphorylating): gap1 (NO713_01186); glyceraldehyde-3-phosphate dehydrogenase (NAD(P)+) (phosphorylating): gap2 (NO713_00785). Alternatively: D-Glyceraldehyde 3-phosphate + Orthophosphate + NADP+ <=> 3-Phospho-D-glyceroyl phosphate + NADPH + H+ (R01063, EC 1.2.1.59). Catalysed by glyceraldehyde-3-phosphate dehydrogenase (NAD(P)+) (phosphorylating): gap2.
Step 4: D-Glyceraldehyde 3-phosphate <=> Glycerone phosphate (R01015, EC 5.3.1.1). Catalysed by triosephosphate isomerase (TIM): tpiA (NO713_00889).
Step 5: D-Glyceraldehyde 3-phosphate + Glycerone phosphate <=> D-Fructose 1,6-bisphosphate. D-Fructose 1,6-bisphosphate <=> Glycerone phosphate + D-Glyceraldehyde 3-phosphate (R01068, EC 4.1.2.13). Catalysed by fructose-bisphosphate aldolase, class II: fbaA (NO713_01905).
Step 6: D-Fructose 1,6-bisphosphate <=> D-Fructose 6-phosphate. D-Fructose 1,6-bisphosphate + H2O <=> D-Fructose 6-phosphate + Orthophosphate (R00762, EC 3.1.3.11). Catalysed by fructose-1,6-bisphosphatase I: fbp (NO713_01857); fructose-1,6-bisphosphatase II / sedoheptulose-1,7-bisphosphatase: NO713_04856.
Step 7: D-Fructose 6-phosphate + D-Glyceraldehyde 3-phosphate <=> D-Erythrose 4-phosphate + D-Xylulose 5-phosphate (R01067, EC 2.2.1.1). Catalysed by transketolase: tkt (NO713_01673).
Step 8: D-Erythrose 4-phosphate + Glycerone phosphate <=> Sedoheptulose 1,7-bisphosphate. Sedoheptulose 1,7-bisphosphate <=> Glycerone phosphate + D-Erythrose 4-phosphate (R01829, EC 4.1.2.13). Catalysed by fructose-bisphosphate aldolase, class II: fbaA.
Step 9: From the product of step 7: D-Erythrose 4-phosphate + D-Fructose 6-phosphate <=> Sedoheptulose 7-phosphate + D-Glyceraldehyde 3-phosphate. Sedoheptulose 7-phosphate + D-Glyceraldehyde 3-phosphate <=> D-Erythrose 4-phosphate + D-Fructose 6-phosphate (R08575, EC 2.2.1.2). Catalysed by transaldolase: tal (NO713_01179), tal (NO713_01851), tal (NO713_05559).
Step 10: From the product of step 8: Sedoheptulose 1,7-bisphosphate <=> Sedoheptulose 7-phosphate. Sedoheptulose 1,7-bisphosphate + H2O <=> Sedoheptulose 7-phosphate + Orthophosphate (R01845, EC 3.1.3.11, 3.1.3.37). Catalysed by fructose-1,6-bisphosphatase II / sedoheptulose-1,7-bisphosphatase: NO713_04856.
Step 11: Sedoheptulose 7-phosphate + D-Glyceraldehyde 3-phosphate <=> D-Ribose 5-phosphate + D-Xylulose 5-phosphate (R01641, EC 2.2.1.1). Catalysed by transketolase: tkt.
Step 12: D-Ribose 5-phosphate <=> D-Ribulose 5-phosphate (R01056, EC 5.3.1.6). Catalysed by ribose 5-phosphate isomerase A: rpiA (NO713_02445).
Step 13: From the product of step 11: D-Xylulose 5-phosphate <=> D-Ribulose 5-phosphate. D-Ribulose 5-phosphate <=> D-Xylulose 5-phosphate (R01529, EC 5.1.3.1). Catalysed by ribulose-phosphate 3-epimerase: rpe (NO713_02098).
Step 14: D-Ribulose 5-phosphate <=> D-Ribulose 1,5-bisphosphate. ATP + D-Ribulose 5-phosphate <=> ADP + D-Ribulose 1,5-bisphosphate (R01523, EC 2.7.1.19). Catalysed by phosphoribulokinase: prk (NO713_05295).

Reaction sequence 3:
Step 1: beta-D-Glucose 6-phosphate <=> D-Glucono-1,5-lactone 6-phosphate. beta-D-Glucose 6-phosphate + NADP+ <=> D-Glucono-1,5-lactone 6-phosphate + NADPH + H+ (R02736, EC 1.1.1.363, 1.1.1.49). Catalysed by glucose-6-phosphate 1-dehydrogenase: zwf (NO713_01850). Alternatively: beta-D-Glucose 6-phosphate + NAD+ <=> D-Glucono-1,5-lactone 6-phosphate + NADH + H+ (R10907, EC 1.1.1.363). Catalysed by glucose-6-phosphate 1-dehydrogenase: zwf.
Step 2: D-Glucono-1,5-lactone 6-phosphate <=> 6-Phospho-D-gluconate. D-Glucono-1,5-lactone 6-phosphate + H2O <=> 6-Phospho-D-gluconate (R02035, EC 3.1.1.31). Catalysed by 6-phosphogluconolactonase: pgl (NO713_02911).
Step 3: 6-Phospho-D-gluconate <=> D-Ribulose 5-phosphate. 6-Phospho-D-gluconate + NADP+ <=> D-Ribulose 5-phosphate + CO2 + NADPH + H+ (R01528, EC 1.1.1.44). Catalysed by 6-phosphogluconate dehydrogenase: gnd (NO713_02719). Alternatively: 6-Phospho-D-gluconate + NAD+ <=> D-Ribulose 5-phosphate + CO2 + NADH + H+ (R10221, EC 1.1.1.343). Catalysed by 6-phosphogluconate dehydrogenase: gnd.
Step 4: D-Ribulose 5-phosphate <=> D-Xylulose 5-phosphate. Reaction R01529 (rpe), as in step 13 of reaction sequence 2.
Step 5: From the product of step 3: D-Ribulose 5-phosphate <=> D-Ribose 5-phosphate. Reaction R01056 (rpiA), as in step 12 of reaction sequence 2.
Step 6: D-Ribose 5-phosphate + D-Xylulose 5-phosphate <=> Sedoheptulose 7-phosphate + D-Glyceraldehyde 3-phosphate. Reaction R01641 (tkt), as in step 11 of reaction sequence 2.
Step 7: Sedoheptulose 7-phosphate + D-Glyceraldehyde 3-phosphate <=> D-Erythrose 4-phosphate + D-Fructose 6-phosphate. Reaction R08575 (tal), as in step 9 of reaction sequence 2.
Step 8: D-Erythrose 4-phosphate + D-Xylulose 5-phosphate <=> D-Fructose 6-phosphate + D-Glyceraldehyde 3-phosphate. Reaction R01067 (tkt), as in step 7 of reaction sequence 2.
Step 9: D-Fructose 6-phosphate <=> alpha-D-Glucose 6-phosphate. alpha-D-Glucose 6-phosphate <=> D-Fructose 6-phosphate (R13199, EC 5.3.1.9). Catalysed by glucose-6-phosphate isomerase: pgi (NO713_04965).
Step 10: alpha-D-Glucose 6-phosphate <=> beta-D-Glucose 6-phosphate (R02739, EC 5.3.1.9). Catalysed by glucose-6-phosphate isomerase: pgi.

Reaction sequence 4:
Step 1: Pyruvate <=> (S)-2-Acetolactate. (S)-2-Acetolactate + CO2 <=> 2 Pyruvate (R00226, EC 2.2.1.6). Catalysed by acetolactate synthase I/II/III large subunit: alsS (NO713_00494), ilvY (NO713_04137), ilvB (NO713_05618); acetolactate synthase I/III small subunit: ilvH (NO713_03657).
Step 2: (S)-2-Acetolactate <=> 3-Hydroxy-3-methyl-2-oxobutanoic acid (R05071, EC 1.1.1.86). Catalysed by ketol-acid reductoisomerase: ilvC (NO713_02262).
Step 3: 3-Hydroxy-3-methyl-2-oxobutanoic acid => (R)-2,3-Dihydroxy-3-methylbutanoate. (R)-2,3-Dihydroxy-3-methylbutanoate + NADP+ <=> 3-Hydroxy-3-methyl-2-oxobutanoic acid + NADPH + H+ (R04440, EC 1.1.1.86). Catalysed by ketol-acid reductoisomerase: ilvC.
Alternative to steps 2-3: (S)-2-Acetolactate => (R)-2,3-Dihydroxy-3-methylbutanoate. (R)-2,3-Dihydroxy-3-methylbutanoate + NADP+ <=> (S)-2-Acetolactate + NADPH + H+ (R04439, EC 1.1.1.86). Catalysed by ketol-acid reductoisomerase: ilvC.
Step 4: (R)-2,3-Dihydroxy-3-methylbutanoate <=> 3-Methyl-2-oxobutanoic acid. (R)-2,3-Dihydroxy-3-methylbutanoate <=> 3-Methyl-2-oxobutanoic acid + H2O (R04441, EC 4.2.1.9). Catalysed by dihydroxy-acid dehydratase: ilvD (NO713_03361).
Step 5: 3-Methyl-2-oxobutanoic acid <=> L-Valine. L-Valine + 2-Oxoglutarate <=> 3-Methyl-2-oxobutanoic acid + L-Glutamate (R01214, EC 2.6.1.42). Catalysed by branched-chain amino acid aminotransferase: ilvE (NO713_01537).
Step 6: New starting compound: 2-Oxobutanoate <=> (S)-2-Aceto-2-hydroxybutanoate. Pyruvate + 2-Oxobutanoate <=> (S)-2-Aceto-2-hydroxybutanoate + CO2 (R08648, EC 2.2.1.6). Catalysed by acetolactate synthase I/II/III large subunit: alsS, ilvY, ilvB; acetolactate synthase I/III small subunit: ilvH.
Step 7: (S)-2-Aceto-2-hydroxybutanoate <=> (R)-3-Hydroxy-3-methyl-2-oxopentanoate (R05069, EC 1.1.1.86). Catalysed by ketol-acid reductoisomerase: ilvC.
Step 8: (R)-3-Hydroxy-3-methyl-2-oxopentanoate => (R)-2,3-Dihydroxy-3-methylpentanoate. (R)-2,3-Dihydroxy-3-methylpentanoate + NADP+ <=> (R)-3-Hydroxy-3-methyl-2-oxopentanoate + NADPH + H+ (R05068, EC 1.1.1.86). Catalysed by ketol-acid reductoisomerase: ilvC.
Step 9: (R)-2,3-Dihydroxy-3-methylpentanoate <=> (S)-3-Methyl-2-oxopentanoic acid. (R)-2,3-Dihydroxy-3-methylpentanoate <=> (S)-3-Methyl-2-oxopentanoic acid + H2O (R05070, EC 4.2.1.9). Catalysed by dihydroxy-acid dehydratase: ilvD.
Step 10: (S)-3-Methyl-2-oxopentanoic acid <=> L-Isoleucine. L-Isoleucine + 2-Oxoglutarate <=> (S)-3-Methyl-2-oxopentanoic acid + L-Glutamate (R02199, EC 2.6.1.42). Catalysed by branched-chain amino acid aminotransferase: ilvE.

Reaction sequence 5:
Step 1: 5-Phospho-alpha-D-ribose 1-diphosphate + L-Glutamine <=> 5-Phosphoribosylamine. 5-Phosphoribosylamine + Diphosphate + L-Glutamate <=> L-Glutamine + 5-Phospho-alpha-D-ribose 1-diphosphate + H2O (R01072, EC 2.4.2.14). Catalysed by amidophosphoribosyltransferase: purF (NO713_03175).
Step 2: 5-Phosphoribosylamine <=> 5'-Phosphoribosylglycinamide. ATP + 5-Phosphoribosylamine + Glycine <=> ADP + Orthophosphate + 5'-Phosphoribosylglycinamide (R04144, EC 6.3.4.13). Catalysed by phosphoribosylamine---glycine ligase: purD (NO713_01745).
Step 3: 5'-Phosphoribosylglycinamide <=> 5'-Phosphoribosyl-N-formylglycinamide. 10-Formyltetrahydrofolate + 5'-Phosphoribosylglycinamide <=> Tetrahydrofolate + 5'-Phosphoribosyl-N-formylglycinamide (R04325, EC 2.1.2.2). Catalysed by phosphoribosylglycinamide formyltransferase 1: Gart (NO713_01530).
Step 4: 5'-Phosphoribosyl-N-formylglycinamide <=> 2-(Formamido)-N1-(5'-phosphoribosyl)acetamidine. ATP + 5'-Phosphoribosyl-N-formylglycinamide + L-Glutamine + H2O <=> ADP + Orthophosphate + 2-(Formamido)-N1-(5'-phosphoribosyl)acetamidine + L-Glutamate (R04463, EC 6.3.5.3). Catalysed by phosphoribosylformylglycinamidine synthase subunit PurS: purS (NO713_04284); phosphoribosylformylglycinamidine synthase subunit PurQ / glutaminase: purQ (NO713_04285); phosphoribosylformylglycinamidine synthase subunit PurL: purL (NO713_03174).
Step 5: 2-(Formamido)-N1-(5'-phosphoribosyl)acetamidine <=> Aminoimidazole ribotide. ATP + 2-(Formamido)-N1-(5'-phosphoribosyl)acetamidine <=> ADP + Orthophosphate + Aminoimidazole ribotide (R04208, EC 6.3.3.1). Catalysed by phosphoribosylformylglycinamidine cyclo-ligase: purM (NO713_03765).
Step 6: Aminoimidazole ribotide <=> 5-Carboxyamino-1-(5-phospho-D-ribosyl)imidazole. ATP + Aminoimidazole ribotide + HCO3- <=> ADP + Orthophosphate + 5-Carboxyamino-1-(5-phospho-D-ribosyl)imidazole (R07404, EC 6.3.4.18). Catalysed by 5-(carboxyamino)imidazole ribonucleotide synthase: purK (NO713_01406).
Step 7: 5-Carboxyamino-1-(5-phospho-D-ribosyl)imidazole <=> 1-(5-Phospho-D-ribosyl)-5-amino-4-imidazolecarboxylate (R07405, EC 5.4.99.18). Catalysed by 5-(carboxyamino)imidazole ribonucleotide mutase: purE (NO713_00533).
Step 8: 1-(5-Phospho-D-ribosyl)-5-amino-4-imidazolecarboxylate <=> 1-(5'-Phosphoribosyl)-5-amino-4-(N-succinocarboxamide)-imidazole. ATP + 1-(5-Phospho-D-ribosyl)-5-amino-4-imidazolecarboxylate + L-Aspartate <=> ADP + Orthophosphate + 1-(5'-Phosphoribosyl)-5-amino-4-(N-succinocarboxamide)-imidazole (R04591, EC 6.3.2.6). Catalysed by phosphoribosylaminoimidazole-succinocarboxamide synthase: purC (NO713_00887).
Step 9: 1-(5'-Phosphoribosyl)-5-amino-4-(N-succinocarboxamide)-imidazole <=> 1-(5'-Phosphoribosyl)-5-amino-4-imidazolecarboxamide. 1-(5'-Phosphoribosyl)-5-amino-4-(N-succinocarboxamide)-imidazole <=> Fumarate + 1-(5'-Phosphoribosyl)-5-amino-4-imidazolecarboxamide (R04559, EC 4.3.2.2). Catalysed by adenylosuccinate lyase: purB (NO713_00795).
Step 10: 1-(5'-Phosphoribosyl)-5-amino-4-imidazolecarboxamide <=> 1-(5'-Phosphoribosyl)-5-formamido-4-imidazolecarboxamide. 10-Formyltetrahydrofolate + 1-(5'-Phosphoribosyl)-5-amino-4-imidazolecarboxamide <=> Tetrahydrofolate + 1-(5'-Phosphoribosyl)-5-formamido-4-imidazolecarboxamide (R04560, EC 2.1.2.3). Catalysed by phosphoribosylaminoimidazolecarboxamide formyltransferase / IMP cyclohydrolase: purH (NO713_04536).
Step 11: 1-(5'-Phosphoribosyl)-5-formamido-4-imidazolecarboxamide <=> IMP. IMP + H2O <=> 1-(5'-Phosphoribosyl)-5-formamido-4-imidazolecarboxamide (R01127, EC 3.5.4.10). Catalysed by phosphoribosylaminoimidazolecarboxamide formyltransferase / IMP cyclohydrolase: purH.

Reaction sequence 6:
Step 1: alpha-D-Glucose <=> alpha-D-Glucose 6-phosphate. ATP + alpha-D-Glucose <=> ADP + alpha-D-Glucose 6-phosphate (R01786, EC 2.7.1.2). Catalysed by glucokinase: glk (NO713_02790); glucokinase: xylR (NO713_02321).
Step 2: alpha-D-Glucose 6-phosphate <=> D-Fructose 6-phosphate. Reaction R13199 (pgi), as in step 9 of reaction sequence 3.
Step 3: D-Fructose 6-phosphate <=> D-Fructose 1,6-bisphosphate. ATP + D-Fructose 6-phosphate <=> ADP + D-Fructose 1,6-bisphosphate (R00756, EC 2.7.1.11). Catalysed by ATP-dependent phosphofructokinase / diphosphate-dependent phosphofructokinase: pfkA2 (NO713_01185), pfkA1 (NO713_01762).
Step 4: D-Fructose 1,6-bisphosphate <=> Glycerone phosphate + D-Glyceraldehyde 3-phosphate. Reaction R01068 (fbaA), as in step 5 of reaction sequence 2.
Step 5: Glycerone phosphate <=> D-Glyceraldehyde 3-phosphate. Reaction R01015 (tpiA), as in step 4 of reaction sequence 2.
Step 6: D-Glyceraldehyde 3-phosphate <=> 3-Phospho-D-glyceroyl phosphate. Reaction R01061 (gap1, gap2), as in step 3 of reaction sequence 2. Alternatively: Reaction R01063 (gap2), as in step 3 of reaction sequence 2.
Step 7: 3-Phospho-D-glyceroyl phosphate <=> 3-Phospho-D-glycerate. Reaction R01512 (pgk), as in step 2 of reaction sequence 2.
Step 8: 3-Phospho-D-glycerate <=> 2-Phospho-D-glycerate. 2-Phospho-D-glycerate <=> 3-Phospho-D-glycerate (R01518, EC 5.4.2.12). Catalysed by 2,3-bisphosphoglycerate-independent phosphoglycerate mutase: gpmI (NO713_01163).
Step 9: 2-Phospho-D-glycerate <=> Phosphoenolpyruvate. 2-Phospho-D-glycerate <=> Phosphoenolpyruvate + H2O (R00658, EC 4.2.1.11). Catalysed by enolase 1/2/3: eno (NO713_04292).
Step 10: Phosphoenolpyruvate <=> Pyruvate. ATP + Pyruvate <=> ADP + Phosphoenolpyruvate (R00200, EC 2.7.1.40). Catalysed by pyruvate kinase: pyk1 (NO713_04498), pyk2 (NO713_05456).

Reaction sequence 7 (genes listed for only part of it):
Step 1: Geranylgeranyl diphosphate <=> Prephytoene diphosphate. 2 Geranylgeranyl diphosphate <=> Diphosphate + Prephytoene diphosphate (R02065, EC 2.5.1.32). Catalysed by 15-cis-phytoene synthase: crtB (NO713_04488).
Step 2: Prephytoene diphosphate <=> 15-cis-Phytoene. Prephytoene diphosphate <=> Diphosphate + 15-cis-Phytoene (R04218, EC 2.5.1.32). Catalysed by 15-cis-phytoene synthase: crtB.
Step 3: 15-cis-Phytoene <=> 15,9'-dicis-Phytofluene. 15-cis-Phytoene + Plastoquinone <=> 15,9'-dicis-Phytofluene + Plastoquinol (R09653, EC 1.3.5.5). Catalysed by 15-cis-phytoene desaturase: pds (NO713_04487).
Step 4: 15,9'-dicis-Phytofluene <=> 9,15,9'-tricis-zeta-Carotene. 15,9'-dicis-Phytofluene + Plastoquinone <=> 9,15,9'-tricis-zeta-Carotene + Plastoquinol (R09654, EC 1.3.5.5). Catalysed by 15-cis-phytoene desaturase: pds.
Step 5: 9,15,9'-tricis-zeta-Carotene <=> 9,9'-dicis-zeta-Carotene (R09655, EC 5.2.1.12). Catalysed by zeta-carotene isomerase: Z-ISO (NO713_00448).
Step 6: 9,9'-dicis-zeta-Carotene <=> 7,9,9'-tricis-Neurosporene. 9,9'-dicis-zeta-Carotene + Quinone <=> 7,9,9'-tricis-Neurosporene + Hydroquinone (R09656, EC 1.3.5.6). Catalysed by zeta-carotene desaturase: crtQ (NO713_02569).
Step 7: 7,9,9'-tricis-Neurosporene <=> 7,9,7',9'-tetracis-Lycopene. 7,9,9'-tricis-Neurosporene + Quinone <=> 7,9,7',9'-tetracis-Lycopene + Hydroquinone (R09658, EC 1.3.5.6). Catalysed by zeta-carotene desaturase: crtQ.
Step 8: 7,9,7',9'-tetracis-Lycopene <=> Lycopene (R07512, EC 5.2.1.13). Catalysed by prolycopene isomerase: CRTISO (NO713_03656).
Step 9: From the product of step 2: 15-cis-Phytoene <=> all-trans-Phytofluene. Reaction R09692. No gene is listed for this step.
Step 10: all-trans-Phytofluene <=> all-trans-zeta-Carotene. all-trans-Phytofluene + Acceptor <=> all-trans-zeta-Carotene + Reduced acceptor (R04787, EC 1.3.5.5). Catalysed by 15-cis-phytoene desaturase: pds.
Step 11: all-trans-zeta-Carotene <=> all-trans-Neurosporene. all-trans-zeta-Carotene + Reduced acceptor + Oxygen <=> all-trans-Neurosporene + 2 H2O + Acceptor (R04798, EC 1.3.5.6). Catalysed by zeta-carotene desaturase: crtQ.
Step 12: all-trans-Neurosporene <=> Lycopene. all-trans-Neurosporene + Reduced acceptor + Oxygen <=> Lycopene + Acceptor + 2 H2O (R04800, EC 1.3.5.6). Catalysed by zeta-carotene desaturase: crtQ.

Reaction sequence 8 (genes listed for only part of it):
Step 1: L-Glutamate <=> L-Glutamyl-tRNA(Glu). tRNA(Glu) + L-Glutamate + ATP <=> L-Glutamyl-tRNA(Glu) + Diphosphate + AMP (R05578, EC 6.1.1.17). Catalysed by glutamyl-tRNA synthetase: gltX (NO713_00863).
Step 2: L-Glutamyl-tRNA(Glu) <=> (S)-4-Amino-5-oxopentanoate. L-Glutamyl-tRNA(Glu) + NADPH + H+ <=> (S)-4-Amino-5-oxopentanoate + tRNA(Glu) + NADP+ (R04109, EC 1.2.1.70). Catalysed by glutamyl-tRNA reductase: hemA (NO713_04855).
Step 3: (S)-4-Amino-5-oxopentanoate <=> 5-Aminolevulinate. 5-Aminolevulinate <=> (S)-4-Amino-5-oxopentanoate (R02272, EC 5.4.3.8). Catalysed by glutamate-1-semialdehyde 2,1-aminomutase: hemL (NO713_00706).
Step 4: 5-Aminolevulinate <=> Porphobilinogen. 2 5-Aminolevulinate <=> Porphobilinogen + 2 H2O (R00036, EC 4.2.1.24). Catalysed by porphobilinogen synthase: hemB (NO713_02288).
Step 5: Porphobilinogen <=> Hydroxymethylbilane. 4 Porphobilinogen + H2O <=> Hydroxymethylbilane + 4 Ammonia (R00084, EC 2.5.1.61). Catalysed by hydroxymethylbilane synthase: hemC (NO713_04920).
Step 6: Hydroxymethylbilane <=> Uroporphyrinogen III. Hydroxymethylbilane <=> Uroporphyrinogen III + H2O (R03165, EC 4.2.1.75). Catalysed by uroporphyrinogen III methyltransferase / synthase: hemD (NO713_00078).
Step 7: Uroporphyrinogen III <=> Coproporphyrinogen III. Uroporphyrinogen III <=> Coproporphyrinogen III + 4 CO2 (R03197, EC 4.1.1.37). Catalysed by uroporphyrinogen decarboxylase: hemE (NO713_04157).
Step 8: Coproporphyrinogen III <=> Protoporphyrinogen IX. Coproporphyrinogen III + Oxygen <=> Protoporphyrinogen IX + 2 CO2 + 2 H2O (R03220, EC 1.3.3.3). Catalysed by coproporphyrinogen III oxidase: hemF1 (NO713_04847). Alternatively: Coproporphyrinogen III + 2 S-Adenosyl-L-methionine <=> Protoporphyrinogen IX + 2 CO2 + 2 L-Methionine + 2 5'-Deoxyadenosine (R06895, EC 1.3.98.3). Catalysed by oxygen-independent coproporphyrinogen III oxidase: hemN (NO713_03021).
Step 9: Protoporphyrinogen IX <=> Protoporphyrin. Reaction R03222 or R09489 or R12605. No gene is listed for this step.
Step 10: Protoporphyrin <=> Heme. Protoporphyrin + Fe2+ <=> Heme + 2 H+ (R00310, EC 4.98.1.1). Catalysed by protoporphyrin/coproporphyrin ferrochelatase: NO713_01573, hemH (NO713_05429).

Reaction sequence 9:
Step 1: D-Glyceraldehyde 3-phosphate + Pyruvate <=> 1-Deoxy-D-xylulose 5-phosphate. Pyruvate + D-Glyceraldehyde 3-phosphate <=> 1-Deoxy-D-xylulose 5-phosphate + CO2 (R05636, EC 2.2.1.7). Catalysed by 1-deoxy-D-xylulose-5-phosphate synthase: dxs (NO713_05590).
Step 2: 1-Deoxy-D-xylulose 5-phosphate <=> 2-C-Methyl-D-erythritol 4-phosphate. 2-C-Methyl-D-erythritol 4-phosphate + NADP+ <=> 1-Deoxy-D-xylulose 5-phosphate + NADPH + H+ (R05688, EC 1.1.1.267). Catalysed by 1-deoxy-D-xylulose-5-phosphate reductoisomerase: dxr (NO713_02548).
Step 3: 2-C-Methyl-D-erythritol 4-phosphate <=> 4-(Cytidine 5'-diphospho)-2-C-methyl-D-erythritol. 2-C-Methyl-D-erythritol 4-phosphate + CTP <=> 4-(Cytidine 5'-diphospho)-2-C-methyl-D-erythritol + Diphosphate (R05633, EC 2.7.7.60). Catalysed by 2-C-methyl-D-erythritol 4-phosphate cytidylyltransferase: ispD (NO713_03885).
Step 4: 4-(Cytidine 5'-diphospho)-2-C-methyl-D-erythritol <=> 2-Phospho-4-(cytidine 5'-diphospho)-2-C-methyl-D-erythritol. 4-(Cytidine 5'-diphospho)-2-C-methyl-D-erythritol + ATP <=> 2-Phospho-4-(cytidine 5'-diphospho)-2-C-methyl-D-erythritol + ADP (R05634, EC 2.7.1.148). Catalysed by 4-diphosphocytidyl-2-C-methyl-D-erythritol kinase: ispE (NO713_04402).
Step 5: 2-Phospho-4-(cytidine 5'-diphospho)-2-C-methyl-D-erythritol <=> 2-C-Methyl-D-erythritol 2,4-cyclodiphosphate. 2-Phospho-4-(cytidine 5'-diphospho)-2-C-methyl-D-erythritol <=> 2-C-Methyl-D-erythritol 2,4-cyclodiphosphate + CMP (R05637, EC 4.6.1.12). Catalysed by 2-C-methyl-D-erythritol 2,4-cyclodiphosphate synthase: ispF (NO713_04445).
Step 6: 2-C-Methyl-D-erythritol 2,4-cyclodiphosphate <=> 1-Hydroxy-2-methyl-2-butenyl 4-diphosphate. 2-C-Methyl-D-erythritol 2,4-cyclodiphosphate + 2 Reduced ferredoxin <=> 1-Hydroxy-2-methyl-2-butenyl 4-diphosphate + H2O + 2 Oxidized ferredoxin (R08689, EC 1.17.7.1). Catalysed by (E)-4-hydroxy-3-methylbut-2-enyl-diphosphate synthase: ispG (NO713_02960). Alternatively: 1-Hydroxy-2-methyl-2-butenyl 4-diphosphate + H2O + Oxidized flavodoxin <=> 2-C-Methyl-D-erythritol 2,4-cyclodiphosphate + Reduced flavodoxin (R10859, EC 1.17.7.3). Catalysed by (E)-4-hydroxy-3-methylbut-2-enyl-diphosphate synthase: ispG.
Step 7: 1-Hydroxy-2-methyl-2-butenyl 4-diphosphate <=> Isopentenyl diphosphate. 1-Hydroxy-2-methyl-2-butenyl 4-diphosphate + 2 Reduced ferredoxin + 2 H+ <=> Isopentenyl diphosphate + 2 Oxidized ferredoxin + H2O (R05884, EC 1.17.7.4). Catalysed by 4-hydroxy-3-methylbut-2-en-1-yl diphosphate reductase: ispH (NO713_03557).
Step 8: Isopentenyl diphosphate <=> Dimethylallyl diphosphate (R01123, EC 5.3.3.2). Catalysed by isopentenyl-diphosphate Delta-isomerase: fni (NO713_03579).

This pathway is Metabolic pathways - Planktothrix pseudagardhii.
KEGG pathway ppsu01100
Class: Pathway map
